AGORA2 Staphylococcus aureus M1373: genome-scale metabolic model of Staphylococcus aureus M1373 (version 2.01)
AGORA2 reconstructs the metabolism of human-associated microbes: drafts from KBase/ModelSEED refined with the DEMETER pipeline (Heinken et al. 2023, PMID 36658342).

The model has 1407 reactions, 1171 metabolites and 825 genes. Metabolites by compartment: cytosol 1005, extracellular space 166.

Subsystems (reactions, genes):
- Transport, extracellular: 190, 147
- Exchange/demand reaction: 183, 112
- Glycerophospholipid metabolism: 160, 22
- Fatty acid synthesis: 124, 11
- Cell wall biosynthesis: 74, 32
- Nucleotide interconversion: 67, 30
- Valine, leucine, and isoleucine metabolism: 33, 26
- Glycolysis/gluconeogenesis: 33, 33
- Ubiquinone and other terpenoid-quinone biosynthesis: 24, 12
- Arginine and proline metabolism: 24, 25
- Folate metabolism: 24, 18
- Pyrimidine synthesis: 23, 14
- Pyruvate metabolism: 22, 26
- Glycine, serine, alanine, and threonine metabolism: 22, 23
- Citric acid cycle: 21, 21
- Pentose phosphate pathway: 20, 19
- Methionine and cysteine metabolism: 19, 20
- Peptide metabolism: 18, 3
- Histidine metabolism: 17, 16
- Vitamin B2 metabolism: 14, 13
- Aminosugar metabolism: 13, 16
- Reactions with no subsystem: 13, 19
- Thiamine metabolism: 12, 9
- Vitamin B12 metabolism: 11, 3
- CoA synthesis: 11, 10
- Purine synthesis: 11, 12
- Phenylalanine metabolism: 11, 11
- Purine catabolism: 10, 9
- Heme synthesis: 10, 10
- Pyrimidine catabolism: 10, 4
- NAD metabolism: 10, 8
- Galactose metabolism: 9, 6
- Tryptophan metabolism: 9, 14
- Fatty acid oxidation: 9, 8
- Lysine metabolism: 8, 8
- Alanine and aspartate metabolism: 8, 8
- Terpenoid backbone biosynthesis: 8, 5
- Drug metabolism: 7, 4
- Glutamate metabolism: 7, 8
- Glyoxylate and dicarboxylate metabolism: 7, 9
- Glutathione metabolism: 6, 4
- Urea cycle: 6, 7
- Cholesterol metabolism: 6, 5
- Fructose and mannose metabolism: 6, 6
- Propanoate metabolism: 5, 7
- Butanoate metabolism: 5, 5
- Squalene and cholesterol synthesis: 5, 5
- Starch and sucrose metabolism: 5, 3
- Unassigned: 5, 4
- Beta-alanine metabolism: 4, 3
- Nucleotide salvage pathway: 4, 4
- Biotin metabolism: 4, 5
- Pentose and glucuronate interconversions: 3, 3
- Tetrahydrobiopterin metabolism: 3, 2
- Naphthalene degradation: 3, 1
- Inositol phosphate metabolism: 3, 1
- Tyrosine metabolism: 3, 4
- ROS detoxification: 3, 8
- Polycyclic aromatic hydrocarbon degradation: 2, 1
- Vitamin B6 metabolism: 2, 3
- Aminobenzoate degradation: 2, 2
- Methane metabolism: 2, 2
- Oxidative phosphorylation: 2, 5
- tRNA Charging: 2, 2
- Nitrogen metabolism: 2, 1
- Sulfur metabolism: 2, 4
- Benzoate degradation: 1, 1
- Miscellaneous: 1, 0
- Selenoamino acid metabolism: 1, 1
- Biosynthesis of siderophore group nonribosomal peptides: 1, 1
- Lipoate metabolism: 1, 2
- Others: 1, 1